Fatty acid oxidation in Enterococcus faecalis UAA906
Subsystem of AGORA2 Enterococcus faecalis UAA906, a genome-scale metabolic model of Enterococcus faecalis UAA906, version 2.01. It holds 3 reactions and 5 genes.

1. Acetyl Coenzyme A Carboxylase, EC 6.4.1.2
   Acetyl-CoA + ATP + Bicarbonate => ADP + proton + Malonyl-CoA + hydrogenphosphate  (cytosol)
   Genes: SCQ_RS03490
   Rhea 11311; KEGG R00742; MetaNetX MNXR95219

2. Malonyl Coenzyme A-Acp Transacylase, EC 2.3.1.85
   acyl carrier protein + Malonyl-CoA <=> Coenzyme A + Malonyl-[acyl-carrier protein]  (cytosol)
   Genes: SCQ_RS14845
   MetaNetX MNXR35619

3. Acetyl Coenzyme A Acp Transacylase, EC 2.3.1.38
   acyl carrier protein + Acetyl-CoA <=> Acetyl-ACP + Coenzyme A  (cytosol)
   Genes: SCQ_RS14860 and (SCQ_RS04740 or SCQ_RS14835)
   MetaNetX MNXR35617

Genes: SCQ_RS03490, SCQ_RS14860, SCQ_RS04740, SCQ_RS14835, SCQ_RS14845